AGORA2 Blautia nov ERR2230130: Thiamine metabolism
Organism: Blautia nov ERR2230130
9 reactions and 11 genes.

1. 4-amino-5-hydroxymethyl-2-methylpyrimidine synthetase
   5-amino-1-(5-phospho-D-ribosyl)imidazole + H2O → 4-Amino-5-hydroxymethyl-2-methylpyrimidine + glycolaldehyde + 0.5 O2 + phosphate  (cytosol)
   Genes: ERR2230130.contigs.RAST.CDS.2302

2. hydroxymethylpyrimidine kinase (ATP), EC 2.7.1.49
   4-Amino-5-hydroxymethyl-2-methylpyrimidine + ATP → 4-Amino-2-methyl-5-phosphomethylpyrimidine + ADP + H+  (cytosol)
   Genes: ERR2230130.contigs.RAST.CDS.2240

3. phosphomethylpyrimidine kinase, EC 2.7.4.7
   4-Amino-2-methyl-5-phosphomethylpyrimidine + ATP → 2-Methyl-4-amino-5-hydroxymethylpyrimidine diphosphate + ADP  (cytosol)
   Genes: ERR2230130.contigs.RAST.CDS.2240

4. thiamine-phosphate diphosphorylase, EC 2.5.1.3
   2-Methyl-4-amino-5-hydroxymethylpyrimidine diphosphate + 4-Methyl-5-(2-phosphoethyl)-thiazole + H+ → Diphosphate + Thiamin monophosphate  (cytosol)
   Genes: ERR2230130.contigs.RAST.CDS.2417

5. thiamine-phosphate kinase, EC 2.7.4.16
   ATP + Thiamin monophosphate → ADP + Thiamine diphosphate  (cytosol)
   Genes: ERR2230130.contigs.RAST.CDS.594

6. 4-amino-2-methyl-5-phosphomethylpyrimidine synthetase
   5-amino-1-(5-phospho-D-ribosyl)imidazole + H2O + NAD+ → 4-Amino-2-methyl-5-phosphomethylpyrimidine + 2 Formate + 3 H+ + NADH  (cytosol)

7. hydroxyethylthiazole kinase, EC 2.7.1.50
   4-Methyl-5-(2-hydroxyethyl)-thiazole + ATP → 4-Methyl-5-(2-phosphoethyl)-thiazole + ADP + H+  (cytosol)
   Genes: ERR2230130.contigs.RAST.CDS.2418

8. thiazole phosphate synthesis
   ATP + L-cysteine + 1-deoxy-D-xylulose 5-phosphate + L-tyrosine → 4-Hydroxy-benzyl alcohol + 4-Methyl-5-(2-phosphoethyl)-thiazole + L-alanine + AMP + CO2 + H2O + H+ + Diphosphate  (cytosol)
   Genes: (ERR2230130.contigs.RAST.CDS.3186 or ERR2230130.contigs.RAST.CDS.3108 or ERR2230130.contigs.RAST.CDS.784) and unknown genes and ERR2230130.contigs.RAST.CDS.75 and ERR2230130.contigs.RAST.CDS.63 and unknown gene

9. Thiamin Pyrophosphokinase (Ec 2.7.6.2)
   ATP + Thiamin → AMP + H+ + Thiamine diphosphate  (cytosol)
   Genes: ERR2230130.contigs.RAST.CDS.1538